Starch and sucrose metabolism in Ligilactobacillus salivarius
Subsystem of Lactobacillus salivarius strain JCM 1044 (Tjmoutinho/Lactobacillus), a genome-scale metabolic model of Ligilactobacillus salivarius. It holds 6 reactions and 6 genes.
The model file names no subsystems; reactions are grouped by the subsystem or pathway that their identifiers have in BiGG, VMH, KEGG or MetaCyc, so a group may be only a fragment of its pathway.

- ATP + Glucose-1-phosphate ⇌ PPi + ADPglucose in the cytosol. ATP:alpha-D-glucose-1-phosphate adenylyltransferase (EC 2.7.7.27), encoded by 1624__SBML_DOT5SBML_DOT__peg_._623 and 1624__SBML_DOT5SBML_DOT__peg_._624.
- Phosphate + TRHL ⇌ D-Glucose + beta-D-Glucose 1-phosphate in the cytosol. alpha,alpha-Trehalose:orthophosphate beta-D-glucosyltransferase (EC 2.4.1.64), encoded by 1624__SBML_DOT5SBML_DOT__peg_._611.
- Phosphate + Maltose ⇌ D-Glucose + beta-D-Glucose 1-phosphate in the cytosol. Maltose:phosphate 1-beta-D-glucosyltransferase (EC 2.4.1.8), encoded by 1624__SBML_DOT5SBML_DOT__peg_._611.
- H2O + Trehalose 6-phosphate ⇌ D-Glucose + D-glucose-6-phosphate in the cytosol. alpha,alpha-Trehalose-6-phosphate phosphoglucohydrolase (EC 3.2.1.122, 3.2.1.93), encoded by 1624__SBML_DOT5SBML_DOT__peg_._823.
- beta-D-Glucose 1-phosphate ⇌ beta-D-Glucose 6-phosphate in the cytosol. beta-D-Glucose 1-phosphate 1,6-phosphomutase (EC 5.4.2.6), encoded by 1624__SBML_DOT5SBML_DOT__peg_._610 or 1624__SBML_DOT5SBML_DOT__peg_._610.
- H+ + Glucose-1-phosphate + 1,3-Bisphospho-D-glycerate ⇌ 3-Phosphoglycerate + alpha-D-glucose-1,6-biphosphate in the cytosol. 3-phospho-D-glyceroyl-phosphate:alpha-D-glucose-1-phosphate 6-phosphotransferase (EC 2.7.1.106), encoded by 1624__SBML_DOT5SBML_DOT__peg_._218.